A KEGG organism pathway
Organism: Alteromonas sp. OM2203 (Prokaryotes > Bacteria > other Gammaproteobacteria > Alteromonas)
The steps and any description are KEGG's general ones. This genome's genes are matched to them by orthology.
Only part of this genome's gene assignments is listed here.

Reaction sequence 1 (genes listed for only part of it)
(1) L-Aspartate => 4-Phospho-L-aspartate. ATP + L-Aspartate <=> ADP + 4-Phospho-L-aspartate (R00480, EC 2.7.2.4). Catalysed by aspartate kinase: lysC (ACM0P2_03330); bifunctional aspartokinase / homoserine dehydrogenase 1: thrA (ACM0P2_15150).
(2) 4-Phospho-L-aspartate => L-Aspartate 4-semialdehyde. Reaction R02291.
(3) L-Aspartate 4-semialdehyde <=> L-Homoserine. L-Homoserine + NAD+ <=> L-Aspartate 4-semialdehyde + NADH + H+ (R01773, EC 1.1.1.3). Catalysed by bifunctional aspartokinase / homoserine dehydrogenase 1: thrA. Alternatively: L-Homoserine + NADP+ <=> L-Aspartate 4-semialdehyde + NADPH + H+ (R01775, EC 1.1.1.3). Catalysed by bifunctional aspartokinase / homoserine dehydrogenase 1: thrA.
(4) L-Homoserine <=> O-Succinyl-L-homoserine. Succinyl-CoA + L-Homoserine <=> CoA + O-Succinyl-L-homoserine (R01777, EC 2.3.1.46). Catalysed by homoserine O-succinyltransferase/O-acetyltransferase: metA (ACM0P2_05400).
(5) O-Succinyl-L-homoserine => L-Cystathionine. Reaction R03260.
(6) From the product of step 3: L-Homoserine => O-Phospho-L-homoserine. ATP + L-Homoserine <=> ADP + O-Phospho-L-homoserine (R01771, EC 2.7.1.39). Catalysed by homoserine kinase: thrB (ACM0P2_15145).
(7) O-Phospho-L-homoserine => L-Cystathionine. Reaction R13363.
(8) L-Cystathionine => L-Homocysteine. Reaction R01286.
(9) L-Homocysteine => L-Methionine. 5-Methyltetrahydrofolate + L-Homocysteine <=> Tetrahydrofolate + L-Methionine (R00946, EC 2.1.1.13). Catalysed by 5-methyltetrahydrofolate--homocysteine methyltransferase: metH (ACM0P2_05410).

Further reactions
L-Methionine => S-Adenosyl-L-methionine. Orthophosphate + Diphosphate + S-Adenosyl-L-methionine <=> ATP + L-Methionine + H2O (R00177, EC 2.5.1.6). Catalysed by S-adenosylmethionine synthetase: metK (ACM0P2_04095).
L-Serine <=> O-Acetyl-L-serine. L-Serine + Acetyl-CoA <=> O-Acetyl-L-serine + CoA (R00586, EC 2.3.1.30). Catalysed by serine O-acetyltransferase: cysE (ACM0P2_00970), cysE (ACM0P2_13715).
L-Homoserine => O-Acetyl-L-homoserine. Acetyl-CoA + L-Homoserine <=> CoA + O-Acetyl-L-homoserine (R01776, EC 2.3.1.31). Catalysed by homoserine O-succinyltransferase/O-acetyltransferase: metA.
2-Oxobutanoate <=> (S)-2-Aminobutanoate. (S)-2-Aminobutanoate + 2-Oxoglutarate <=> 2-Oxobutanoate + L-Glutamate (R10991, EC 2.6.1.42). Catalysed by branched-chain amino acid aminotransferase: ACM0P2_01600.
(S)-2-Aminobutanoate => gamma-L-Glutamyl-L-2-aminobutyrate. ATP + L-Glutamate + (S)-2-Aminobutanoate <=> ADP + Orthophosphate + gamma-L-Glutamyl-L-2-aminobutyrate (R10993, EC 6.3.2.2). Catalysed by glutamate---cysteine ligase: gshA (ACM0P2_05880).
3-Sulfino-L-alanine => 3-Sulfinylpyruvate. 3-Sulfino-L-alanine + 2-Oxoglutarate <=> 3-Sulfinylpyruvate + L-Glutamate (R02619, EC 2.6.1.1). Catalysed by aspartate aminotransferase: ACM0P2_11280.
L-Cysteine <=> Mercaptopyruvate. L-Cysteine + 2-Oxoglutarate <=> Mercaptopyruvate + Glutamate (R00896, EC 2.6.1.1). Catalysed by aspartate aminotransferase: ACM0P2_11280.
L-Cysteate <=> 3-Sulfopyruvate. L-Cysteate + 2-Oxoglutarate <=> 3-Sulfopyruvate + L-Glutamate (R02433, EC 2.6.1.1). Catalysed by aspartate aminotransferase: ACM0P2_11280.
O-Phospho-L-serine <=> 3-Phosphonooxypyruvate. O-Phospho-L-serine + 2-Oxoglutarate <=> 3-Phosphonooxypyruvate + L-Glutamate (R04173, EC 2.6.1.52). Catalysed by phosphoserine aminotransferase: serC (ACM0P2_10920).
(2R)-3-Sulfolactate <=> 3-Sulfopyruvate. (2R)-3-Sulfolactate + NAD+ <=> 3-Sulfopyruvate + NADH + H+ (R07136, EC 1.1.1.37). Catalysed by malate dehydrogenase: mdh (ACM0P2_16850).

The pathway described above: Cysteine and methionine metabolism - Alteromonas sp. OM2203
KEGG pathway altz00270
Class: Metabolism > Amino acid metabolism

Cysteine and methionine are sulfur-containing amino acids. Cysteine is synthesized from serine through different pathways in different organism groups. In bacteria and plants, cysteine is converted from serine (via acetylserine) by transfer of hydrogen sulfide. In animals, methionine-derived homocysteine is used as sulfur source and its condensation product with serine (cystathionine) is converted to cysteine. Cysteine is metabolized to pyruvate in multiple routes. Methionine is an essential amino acid, which animals cannot synthesize. In bacteria and plants, methionine is synthesized from aspartate. S-Adenosylmethionine (SAM), synthesized from methionine and ATP, is a methyl group donor in many important transfer reactions including DNA methylation for regulation of gene expression. SAM may also be used to regenerate methionine in the methionine salvage pathway.

Modules complete in this genome
Cysteine biosynthesis, serine => cysteine (M00021)
